One subsystem of AGORA2 Salmonella enterica subsp enterica serovar Enteritidis str SL913, a genome-scale metabolic model of Salmonella enterica subsp enterica serovar Enteritidis str SL913, version 2.01: 24 reactions and 19 genes.

- 2-Octaprenyl-3-methyl-6-methoxy-1,4-benzoquinone + NADPH + O2 → H2O + NADP+ + 2-Octaprenyl-3-methyl-5-hydroxy-6-methoxy-1,4-benzoquinone in the cytosol. oxidoreductase (EC 1.14.13.-), encoded by 925133.3.3101_16.peg. MetaNetX MNXR60025.
- S-Adenosyl-L-methionine + 2-Octaprenyl-3-methyl-5-hydroxy-6-methoxy-1,4-benzoquinone ⇌ S-Adenosyl-L-homocysteine + Ubiquinone-8 in the cytosol. 3-demethylubiquinone-9 3-o-methyltransferase (EC 2.1.1.64), encoded by 925133.3.3303_11.peg or 925133.3.3303_11.peg or 925133.3.4702_11.peg or 925133.3.4702_11.peg. MetaNetX MNXR85363.
- 2-Demethylmenaquinone 8 + S-Adenosyl-L-methionine ⇌ S-Adenosyl-L-homocysteine + H+ + Menaquinone 8 in the cytosol. S-adenosylmethione:2-demthylmenaquinone methyltransferase (menaquinone 8), encoded by 925133.3.67.peg. MetaNetX MNXR68360.
- 2-Demethylmenaquinol 8 + S-Adenosyl-L-methionine → S-Adenosyl-L-homocysteine + H+ + Menaquinol 8 in the cytosol. S-adenosylmethione:2-demthylmenaquinole methyltransferase (menaquinone 8) (EC 2.1.1.163), no gene assigned. MetaNetX MNXR710.
- chorismate → 4-hydroxybenzoate + Pyruvate in the cytosol. Chorismate pyruvate lyase (EC 4.1.3.40), encoded by 925133.3.428_1.peg. MetaNetX MNXR1161.
- 4-hydroxybenzoate + all-trans-Octaprenyl diphosphate → 3-Octaprenyl-4-hydroxybenzoate + Diphosphate in the cytosol. Hydroxybenzoate octaprenyltransferase (EC 2.5.1.39), encoded by 925133.3.429_4.peg. MetaNetX MNXR55621.
- 3-Octaprenyl-4-hydroxybenzoate + H+ → 2-Octaprenylphenol + CO2 in the cytosol. Octaprenyl-hydroxybenzoate decarboxylase (EC 4.1.1.-), encoded by 925133.3.75_6.peg. MetaNetX MNXR3978.
- 2-Octaprenylphenol + H+ + NADPH + O2 → 2-Octaprenyl-6-hydroxyphenol + H2O + NADP+ in the cytosol. R04987 (EC 1.14.13.-), encoded by 925133.3.2354.peg. MetaNetX MNXR15867.
- 2-Octaprenyl-6-hydroxyphenol + S-Adenosyl-L-methionine → 2-Octaprenyl-6-methoxyphenol + S-Adenosyl-L-homocysteine + H+ in the cytosol. 2-octaprenyl-6-hydroxyphenol methylase (EC 2.1.1.222, 2.1.1.64), encoded by 925133.3.3303_11.peg or 925133.3.3303_11.peg or 925133.3.4702_11.peg or 925133.3.4702_11.peg. MetaNetX MNXR3953.
- 2-Octaprenyl-6-methoxyphenol + O2 → 2-Octaprenyl-6-methoxy-1,4-benzoquinone + H2O in the cytosol. 2-octaprenyl-6-methoxyphenol hydroxylase (EC 1.14.13.-), encoded by 925133.3.2353.peg. MetaNetX MNXR80794.
- 2-Octaprenyl-6-methoxyphenol + 2 ATP + 3 H2O + NAD+ → 2-Octaprenyl-6-methoxy-1,4-benzoquinol + 2 ADP + 3 H+ + NADH + 2 phosphate in the cytosol. 2-octaprenyl-6-methoxyphenol hydroxylase (anaerobic) (EC 1.14.13.-), no gene assigned.
- 2-Octaprenyl-6-methoxy-1,4-benzoquinol + S-Adenosyl-L-methionine → 2-Octaprenyl-3-methyl-6-methoxy- 1,4-benzoquinol + S-Adenosyl-L-homocysteine + H+ in the cytosol. 2-Octaprenyl-6-methoxy-benzoquinol methylase (EC 2.1.1.201), no gene assigned. MetaNetX MNXR69584.
- 2-Octaprenyl-3-methyl-6-methoxy- 1,4-benzoquinol + 2 ATP + 3 H2O + NAD+ → 2-Octaprenyl-3-methyl-5-hydroxy-6-methoxy-1,4-benzoquinol + 2 ADP + 3 H+ + NADH + 2 phosphate in the cytosol. 2-Octaprenyl-3-methyl-6-methoxy-1,4-benzoquinol hydroxylase (anaerobic) (EC 1.14.13.-), no gene assigned. MetaNetX MNXR69587.
- 2-Octaprenyl-3-methyl-5-hydroxy-6-methoxy-1,4-benzoquinol + S-Adenosyl-L-methionine → S-Adenosyl-L-homocysteine + H+ + Ubiquinol-8 in the cytosol. 3-Dimethylubiquinonol 3-methyltransferase (EC 2.1.1.64), no gene assigned. MetaNetX MNXR1632.
- 2-Octaprenylphenol + 2 ATP + 3 H2O + NAD+ → 2-Octaprenyl-6-hydroxyphenol + 2 ADP + 3 H+ + NADH + 2 phosphate in the cytosol. 2-Octaprenylphenol hydroxylase (anaerobic), no gene assigned. MetaNetX MNXR3981.
- chorismate ⇌ Isochorismate in the cytosol. isochorismate synthase (EC 5.4.99.6), encoded by 925133.3.2872.peg. MetaNetX MNXR3070.
- 2-Oxoglutarate + H+ + Isochorismate → 2-Succinyl-5-enolpyruvyl-6-hydroxy-3-cyclohexene-1-carboxylate + CO2 in the cytosol. 2-succinyl-5-enolpyruvyl-6-hydroxy-3-cyclohexene-1-carboxylic-acid synthase (EC 2.2.1.9), encoded by 925133.3.2873.peg. MetaNetX MNXR57284.
- 2-Succinyl-5-enolpyruvyl-6-hydroxy-3-cyclohexene-1-carboxylate → 2-Succinyl-6-hydroxy-2,4-cyclohexadiene-1-carboxylate + Pyruvate in the cytosol. 2-succinyl-6-hydroxy-2,4-cyclohexadiene-1-carboxylate synthase (EC 4.2.99.20), encoded by 925133.3.2874.peg. MetaNetX MNXR57288.
- 2-Succinyl-6-hydroxy-2,4-cyclohexadiene-1-carboxylate → H2O + o-Succinylbenzoate in the cytosol. O-succinylbenzoate-CoA synthase (EC 4.2.1.-), encoded by 925133.3.2876.peg. MetaNetX MNXR4945.
- ATP + CoA + o-Succinylbenzoate → AMP + Diphosphate + O-Succinylbenzoyl-CoA in the cytosol. o-succinylbenzoate-CoA ligase (EC 6.2.1.26), encoded by 925133.3.2877.peg. MetaNetX MNXR4944.
- H+ + O-Succinylbenzoyl-CoA → 1,4-Dihydroxy-2-naphthoyl-CoA + H2O in the cytosol. 1,4-dihydroxy-2-naphthoyl-CoA synthase, encoded by SEEEL913_RS37270 or SEEEL913_RS34545.
- 1,4-Dihydroxy-2-naphthoyl-CoA + H2O → CoA + 1,4-Dihydroxy-2-naphthoate + H+ in the cytosol. 1,4-dihydroxy-2-naphthoyl-CoA hydrolase, encoded by 925133.3.2163.peg.
- 1,4-Dihydroxy-2-naphthoate + all-trans-Octaprenyl diphosphate → 2-Demethylmenaquinone 8 + CO2 + H+ + Diphosphate in the cytosol. 1,4-dihydroxy-2-naphthoate octaprenyltransferase, encoded by 925133.3.903.peg.
- O-Succinylbenzoyl-CoA → CoA + 1,4-Dihydroxy-2-naphthoate in the cytosol. naphthoate synthase (EC 4.1.3.36), encoded by 925133.3.2875.peg. MetaNetX MNXR3857.

Genes: 925133.3.3101_16.peg, 925133.3.2353.peg, 925133.3.67.peg, 925133.3.428_1.peg, 925133.3.903.peg, SEEEL913_RS37270, SEEEL913_RS34545, 925133.3.3303_11.peg, 925133.3.4702_11.peg, 925133.3.429_4.peg, 925133.3.2872.peg, 925133.3.2163.peg, 925133.3.2354.peg, 925133.3.2875.peg, 925133.3.75_6.peg, 925133.3.2873.peg, 925133.3.2874.peg, 925133.3.2877.peg, 925133.3.2876.peg

Subsystem: Ubiquinone and other terpenoid-quinone biosynthesis